beta-Alanine metabolism in Taylorella equigenitalis (strain MCE9)
Subsystem of Path2Models BMID000000142020, a genome-scale metabolic model of Taylorella equigenitalis (strain MCE9). It holds 5 reactions and 5 genes.
The model assigns no subsystems; reactions are grouped by the KEGG pathway of their KEGG reaction, so a group may be only a fragment of its pathway. Arrows are two-way because the pipeline did not curate directions.

1. 4-aminobutanal:NAD+ 1-oxidoreductase (MNXR337_i), EC 1.2.1.-, 1.2.1.19, 1.2.1.3
   H2O + 4-ammoniobutanal + NAD(+) <-> 2 H(+) + NADH(2-) + 4-aminobutanoate  (intracellular)
   Genes: TEQUI_0018

2. 3-aminopropanal:NAD+ oxidoreductase (MNXR938_i), EC 1.2.1.-, 1.2.1.19, 1.2.1.3, 1.2.1.5, 1.2.1.8
   H2O + 3-ammoniopropanal + NAD(+) <-> 2 H(+) + NADH(2-) + beta-alanine zwitterion  (intracellular)
   Genes: TEQUI_0018

3. (R)-Pantoate:beta-alanine ligase (AMP-forming) (MNXR4088_i), EC 6.3.2.1
   H(+) + diphosphate(3-) + AMP + (R)-pantothenate <-> beta-alanine zwitterion + ATP + (R)-pantoate  (intracellular)
   Genes: TEQUI_0794 or MetaCyc_GHXS_794_MONOMER

4. beta-alanine:2-oxoglutarate aminotransferase (MNXR32735_i), EC 2.6.1.19, 2.6.1.55
   3-oxopropanoate + L-glutamate <-> beta-alanine zwitterion + 2-oxoglutarate  (intracellular)
   Genes: MetaCyc_GHXS_21_MONOMER

5. Propanoyl-CoA:(acceptor) 2,3-oxidoreductase (MNXR55842_i), EC 1.3.8.7, 1.3.99.3
   H(+) + propionyl-CoA(4-) + FAD <-> H(+) + FADH2 + acryloyl-CoA(4-)  (intracellular)
   Genes: TEQUI_0592